Tyrosine, Tryptophan, and Phenylalanine Metabolism in Chlorobaculum tepidum TLS
Subsystem of No description (dengxiao01/model_contorl), a genome-scale metabolic model of Chlorobaculum tepidum TLS. It holds 7 reactions and 7 genes.
The model file names no subsystems; reactions are grouped by the subsystem or pathway that their identifiers have in BiGG, VMH, KEGG or MetaCyc, so a group may be only a fragment of its pathway.

1. mnxr104378, EC 1.1.1.25, 1.1.1.282
   H(+) + 3-dehydroshikimate + NADPH <=> NADP(+) + shikimate  (generic compartment 1)
   Genes: aroE;CT1809

2. mnxr104379, EC 2.7.1.71
   3-phosphoshikimate + H(+) + ADP <=> ATP + shikimate  (generic compartment 1)
   Genes: aroK;CT1405

3. mnxr145290, EC 4.1.1.48
   CO2 + (1S,2R)-1-C-(indol-3-yl)glycerol 3-phosphate + H2O <=> 1-(2-carboxyphenylamino)-1-deoxy-D-ribulose 5-phosphate + H(+)  (generic compartment 1)
   Genes: trpC;CT1671

4. mnxr153354, EC 4.2.3.4
   7-phospho-2-dehydro-3-deoxy-D-arabino-heptonate <=> 3-dehydroquinate + phosphate  (generic compartment 1)
   Genes: aroB;CT1406

5. mnxr153359, EC 4.2.1.10
   3-dehydroshikimate + H2O <=> 3-dehydroquinate  (generic compartment 1)
   Genes: aroQ;CT1190

6. mnxr190678, EC 2.4.2.18
   5-phospho-alpha-D-ribose 1-diphosphate + anthranilate <=> diphosphate + N-(5-phospho-beta-D-ribosyl)anthranilate  (generic compartment 1)
   Genes: trpD;CT1609

7. mnxr96709, EC 4.2.3.5
   5-O-(1-carboxyvinyl)-3-phosphoshikimate <=> chorismate + phosphate  (generic compartment 1)
   Genes: aroC;CT1432

Genes: aroE;CT1809, aroK;CT1405, trpC;CT1671, aroB;CT1406, aroQ;CT1190, trpD;CT1609, aroC;CT1432